Biosynthesis of nucleotide sugars - Coprobacter fastidiosus
KEGG pathway cfas01250
Organism: Coprobacter fastidiosus (Prokaryotes > Bacteria > Bacteroidota > Coprobacter)
The steps and any description are KEGG's general ones. This genome's genes are matched to them by orthology.
Class: Pathway map

CMP-KDO biosynthesis, ribulose-5P => CMP-KDO (module M00063, complete in this genome):
(1) D-Ribulose 5-phosphate => D-Arabinose 5-phosphate. D-Arabinose 5-phosphate <=> D-Ribulose 5-phosphate (R01530, EC 5.3.1.13). Catalysed by arabinose-5-phosphate isomerase: Cfast33896_17220.
(2) D-Arabinose 5-phosphate => 3-Deoxy-D-manno-octulosonate 8-phosphate. 3-Deoxy-D-manno-octulosonate 8-phosphate + Orthophosphate <=> Phosphoenolpyruvate + D-Arabinose 5-phosphate + H2O (R03254, EC 2.5.1.55). Catalysed by 2-dehydro-3-deoxyphosphooctonate aldolase (KDO 8-P synthase): kdsA (Cfast33896_07730).
(3) 3-Deoxy-D-manno-octulosonate 8-phosphate => 3-Deoxy-D-manno-octulosonate. 3-Deoxy-D-manno-octulosonate 8-phosphate + H2O <=> 3-Deoxy-D-manno-octulosonate + Orthophosphate (R03350, EC 3.1.3.45). Catalysed by 3-deoxy-D-manno-octulosonate 8-phosphate phosphatase (KDO 8-P phosphatase): Cfast33896_03090.
(4) 3-Deoxy-D-manno-octulosonate => CMP-3-deoxy-D-manno-octulosonate. CTP + 3-Deoxy-D-manno-octulosonate <=> Diphosphate + CMP-3-deoxy-D-manno-octulosonate (R03351, EC 2.7.7.38). Catalysed by 3-deoxy-manno-octulosonate cytidylyltransferase (CMP-KDO synthetase): kdsB (Cfast33896_09160).

dTDP-L-Rha biosynthesis, Glc-1P => dTDP-L-Rha (module M00793, complete in this genome):
(1) D-Glucose 1-phosphate => dTDP-glucose. dTTP + D-Glucose 1-phosphate <=> Diphosphate + dTDP-glucose (R02328, EC 2.7.7.24). Catalysed by glucose-1-phosphate thymidylyltransferase: rfbA_1 (Cfast33896_04770), rfbA_2 (Cfast33896_09700).
(2) dTDP-glucose => dTDP-4-oxo-6-deoxy-D-glucose. dTDP-glucose <=> dTDP-4-oxo-6-deoxy-D-glucose + H2O (R06513, EC 4.2.1.46). Catalysed by dTDP-glucose 4,6-dehydratase: rfbB (Cfast33896_04740), Cfast33896_09710.
(3) dTDP-4-oxo-6-deoxy-D-glucose <=> dTDP-4-dehydro-beta-L-rhamnose (R06514, EC 5.1.3.13). Catalysed by dTDP-4-dehydrorhamnose 3,5-epimerase: rfbC_1 (Cfast33896_04760), rfbC_2 (Cfast33896_12540).
(4) dTDP-4-dehydro-beta-L-rhamnose => dTDP-L-rhamnose. dTDP-L-rhamnose + NADP+ <=> dTDP-4-dehydro-beta-L-rhamnose + NADPH + H+ (R02777, EC 1.1.1.133). Catalysed by dTDP-4-dehydrorhamnose reductase: rfbD_1 (Cfast33896_00980), rfbD_2 (Cfast33896_04750).

GDP-Man biosynthesis, Fru-6P => GDP-Man (module M01000, complete in this genome):
(1) D-Fructose 6-phosphate <=> D-Mannose 6-phosphate. D-Mannose 6-phosphate <=> D-Fructose 6-phosphate (R00772, EC 5.3.1.8). Catalysed by mannose-6-phosphate isomerase: Cfast33896_03770.
(2) D-Mannose 6-phosphate <=> D-Mannose 1-phosphate (R01818, EC 5.4.2.8). Catalysed by phosphomannomutase: glmM (Cfast33896_07050).
(3) D-Mannose 1-phosphate => GDP-mannose. GTP + D-Mannose 1-phosphate <=> Diphosphate + GDP-mannose (R00885, EC 2.7.7.13). Catalysed by mannose-1-phosphate guanylyltransferase: Cfast33896_05540, Cfast33896_16780.

GDP-L-Fuc biosynthesis, GDP-Man => GDP-L-Fuc (module M01016, complete in this genome):
(1) GDP-mannose => GDP-4-dehydro-6-deoxy-D-mannose. GDP-mannose <=> GDP-4-dehydro-6-deoxy-D-mannose + H2O (R00888, EC 4.2.1.47). Catalysed by GDPmannose 4,6-dehydratase: gmd (Cfast33896_05520).
(2) GDP-4-dehydro-6-deoxy-D-mannose => GDP-L-fucose. GDP-L-fucose + NADP+ <=> GDP-4-dehydro-6-deoxy-D-mannose + NADPH + H+ (R05692, EC 1.1.1.271). Catalysed by GDP-L-fucose synthase: Cfast33896_05510.

UDP-GlcA/GalA biosynthesis, UDP-Glc => UDP-GlcA => UDP-GalA (module M00999, complete in this genome):
(1) UDP-glucose => UDP-glucuronate. UDP-glucose + H2O + 2 NAD+ <=> UDP-glucuronate + 2 NADH + 2 H+ (R00286, EC 1.1.1.22). Catalysed by UDPglucose 6-dehydrogenase: Cfast33896_00650.
(2) UDP-glucuronate <=> UDP-D-galacturonate (R01385, EC 5.1.3.6). Catalysed by UDP-glucuronate 4-epimerase: Cfast33896_03000.

UDP-MurNAc biosynthesis, Fru-6P => UDP-MurNAc (module M00995, partly present):
(1) D-Fructose 6-phosphate => D-Glucosamine 6-phosphate. L-Glutamine + D-Fructose 6-phosphate <=> L-Glutamate + D-Glucosamine 6-phosphate (R00768, EC 2.6.1.16). Catalysed by glutamine---fructose-6-phosphate transaminase (isomerizing): glmS (Cfast33896_25660).
(2) D-Glucosamine 6-phosphate => alpha-D-Glucosamine 1-phosphate. Reaction R02060. No gene is listed for this step.
(3) alpha-D-Glucosamine 1-phosphate => N-Acetyl-alpha-D-glucosamine 1-phosphate. Reaction R05332. No gene is listed for this step.
(4) N-Acetyl-alpha-D-glucosamine 1-phosphate => UDP-N-acetyl-alpha-D-glucosamine. Reaction R00416. No gene is listed for this step.
(5) UDP-N-acetyl-alpha-D-glucosamine => UDP-N-acetyl-3-(1-carboxyvinyl)-D-glucosamine. Phosphoenolpyruvate + UDP-N-acetyl-alpha-D-glucosamine <=> UDP-N-acetyl-3-(1-carboxyvinyl)-D-glucosamine + Orthophosphate (R00660, EC 2.5.1.7). Catalysed by UDP-N-acetylglucosamine 1-carboxyvinyltransferase: murA (Cfast33896_01870).
(6) UDP-N-acetyl-3-(1-carboxyvinyl)-D-glucosamine => UDP-N-acetylmuramate. UDP-N-acetylmuramate + NAD+ <=> UDP-N-acetyl-3-(1-carboxyvinyl)-D-glucosamine + NADH + H+ (R03191, EC 1.3.1.98). Catalysed by UDP-N-acetylmuramate dehydrogenase: murB (Cfast33896_03930). Alternatively: UDP-N-acetylmuramate + NADP+ <=> UDP-N-acetyl-3-(1-carboxyvinyl)-D-glucosamine + NADPH + H+ (R03192, EC 1.3.1.98). Catalysed by UDP-N-acetylmuramate dehydrogenase: murB.

CDP-Abe biosynthesis, Glc-1P => CDP-Abe (module M01030, partly present):
(1) D-Glucose 1-phosphate => CDP-glucose. CTP + D-Glucose 1-phosphate <=> Diphosphate + CDP-glucose (R00956, EC 2.7.7.33). Catalysed by glucose-1-phosphate cytidylyltransferase: rfbF (Cfast33896_18470).
(2) CDP-glucose => CDP-4-dehydro-6-deoxy-D-glucose. CDP-glucose <=> CDP-4-dehydro-6-deoxy-D-glucose + H2O (R02426, EC 4.2.1.45). Catalysed by CDP-glucose 4,6-dehydratase: rfbG (Cfast33896_17340).
(3) CDP-4-dehydro-6-deoxy-D-glucose => CDP-4-dehydro-3,6-dideoxy-D-glucose. CDP-4-dehydro-3,6-dideoxy-D-glucose + NAD+ + H2O <=> CDP-4-dehydro-6-deoxy-D-glucose + NADH + H+ (R03391, EC 1.17.1.1). Catalysed by CDP-4-dehydro-6-deoxyglucose reductase, E1: rfbH (Cfast33896_17330). Alternatively: CDP-4-dehydro-3,6-dideoxy-D-glucose + NADP+ + H2O <=> CDP-4-dehydro-6-deoxy-D-glucose + NADPH + H+ (R03392, EC 1.17.1.1). Catalysed by CDP-4-dehydro-6-deoxyglucose reductase, E1: rfbH.
(4) CDP-4-dehydro-3,6-dideoxy-D-glucose => CDP-abequose. Reaction R08711. No gene is listed for this step.

GDP-L-Col biosynthesis, GDP-Man => GDP-L-Col (module M01017, partly present):
(1) GDP-mannose => GDP-4-dehydro-6-deoxy-D-mannose. Reaction R00888 (gmd), as in step 1 of module M01016.
(2) GDP-4-dehydro-6-deoxy-D-mannose => GDP-4-dehydro-3,6-dideoxy-alpha-D-mannose. Reaction R11409. No gene is listed for this step.
(3) GDP-4-dehydro-3,6-dideoxy-alpha-D-mannose => GDP-beta-L-colitose. GDP-beta-L-colitose + NAD+ <=> GDP-4-dehydro-3,6-dideoxy-alpha-D-mannose + NADH + H+ (R10420, EC 1.1.1.356). Catalysed by GDP-L-colitose synthase: rfbD_3 (Cfast33896_17320). Alternatively: GDP-beta-L-colitose + NADP+ <=> GDP-4-dehydro-3,6-dideoxy-alpha-D-mannose + NADPH + H+ (R10421, EC 1.1.1.356). Catalysed by GDP-L-colitose synthase: rfbD_3.

UDP-Glc biosynthesis, Glc => UDP-Glc (module M00549, partly present):
(1) alpha-D-Glucose => alpha-D-Glucose 6-phosphate. ATP + alpha-D-Glucose <=> ADP + alpha-D-Glucose 6-phosphate (R01786, EC 2.7.1.2). Catalysed by glucokinase: Cfast33896_08460, Cfast33896_12530.
(2) alpha-D-Glucose 6-phosphate => D-Glucose 1-phosphate. D-Glucose 1-phosphate <=> alpha-D-Glucose 6-phosphate (R00959, EC 5.4.2.2). Catalysed by phosphoglucomutase: Cfast33896_04910.
(3) D-Glucose 1-phosphate => UDP-glucose. Reaction R00289. No gene is listed for this step.

Further reactions:
* UDP-glucuronate => UDP-D-xylose. UDP-glucuronate <=> UDP-D-xylose + CO2 (R01384, EC 4.1.1.35). Catalysed by UDP-glucuronate decarboxylase: Cfast33896_14890.
* alpha-D-Galactose => alpha-D-Galactose 1-phosphate. ATP + alpha-D-Galactose <=> ADP + alpha-D-Galactose 1-phosphate (R01092, EC 2.7.1.6). Catalysed by galactokinase: galK (Cfast33896_11910).
* UDP-glucose <=> UDP-alpha-D-galactose (R00291, EC 5.1.3.2). Catalysed by UDP-glucose 4-epimerase: galE (Cfast33896_23860).
* alpha-D-Glucose 6-phosphate <=> D-Fructose 6-phosphate (R13199, EC 5.3.1.9). Catalysed by glucose-6-phosphate isomerase: Cfast33896_21180.
* D-Fructose => D-Fructose 6-phosphate. ATP + D-Fructose <=> ADP + D-Fructose 6-phosphate (R00760, EC 2.7.1.4). Catalysed by fructokinase: Cfast33896_17230, Cfast33896_20920.

Modules complete in this genome:
* CMP-KDO biosynthesis, ribulose-5P => CMP-KDO (M00063)
* dTDP-L-Rha biosynthesis, Glc-1P => dTDP-L-Rha (M00793)
* GDP-L-Fuc biosynthesis, GDP-Man => GDP-L-Fuc (M01016)
* UDP-GlcA/GalA biosynthesis, UDP-Glc => UDP-GlcA => UDP-GalA (M00999)
* GDP-Man biosynthesis, Fru-6P => GDP-Man (M01000)
